Phenylalanine metabolism in Staphylococcus aureus M0547
Subsystem of AGORA2 Staphylococcus aureus M0547, a genome-scale metabolic model of Staphylococcus aureus M0547, version 2.01. It holds 11 reactions and 11 genes.

1. 3-deoxy-D-arabino-heptulosonate 7-phosphate synthetase (DDPA), EC 4.1.2.15
   D-Erythrose 4-phosphate + H2O + Phosphoenolpyruvate => 2-Dehydro-3-deoxy-D-arabino-heptonate 7-phosphate + phosphate  (cytosol)
   Genes: unknown gene and U1U_RS16685 and unknown gene

2. 3-dehydroquinate synthase (DHQS), EC 4.2.3.4
   2-Dehydro-3-deoxy-D-arabino-heptonate 7-phosphate => 3-Dehydroquinate + phosphate  (cytosol)
   Genes: U1U_RS15075

3. 3-dehydroquinate dehydratase, irreversible (DHQTi), EC 4.2.1.10
   3-Dehydroquinate => 3-Dehydroshikimate + H2O  (cytosol)
   Genes: U1U_RS11825

4. shikimate dehydrogenase (SHK3Dr), EC 1.1.1.25
   3-Dehydroshikimate + H+ + NADPH <=> NADP+ + Shikimate  (cytosol)
   Genes: U1U_RS16035

5. shikimate kinase (SHKK), EC 2.7.1.71
   ATP + Shikimate => ADP + H+ + Shikimate 5-phosphate  (cytosol)
   Genes: 1158686.3.2343_1.peg

6. 3-phosphoshikimate 1-carboxyvinyltransferase (PSCVT), EC 2.5.1.19
   Phosphoenolpyruvate + Shikimate 5-phosphate <=> 5-O-(1-Carboxyvinyl)-3-phosphoshikimate + phosphate  (cytosol)
   Genes: 1158686.3.2202_6.peg

7. chorismate synthase (CHORS), EC 4.2.3.5
   5-O-(1-Carboxyvinyl)-3-phosphoshikimate => chorismate + phosphate  (cytosol)
   Genes: 1158686.3.2204.peg

8. chorismate mutase (CHORM), EC 5.4.99.5
   chorismate => Prephenate  (cytosol)
   Genes: 1158686.3.2531_10.peg

9. L-arogenate:2-oxoglutarate aminotransferase (LARGNAT), EC 2.6.1.57
   L-Arogenate + Oxaloacetate <=> L-aspartate + Prephenate  (cytosol)
   Genes: 1158686.3.1464_17.peg or 1158686.3.21_21.peg

10. prephenate dehydratase (PPNDH), EC 4.2.1.51
   H+ + Prephenate => CO2 + H2O + keto-phenylpyruvate  (cytosol)
   Genes: 1158686.3.2706_13.peg

11. Phenylalanine Transaminase (PHETA1), EC 2.6.1.1, 2.6.1.42, 2.6.1.5, 2.6.1.57, 2.6.1.58, 2.6.1.9
   2-Oxoglutarate + L-phenylalanine <=> L-glutamate + keto-phenylpyruvate  (cytosol)
   Genes: 1158686.3.1464_17.peg or 1158686.3.21_21.peg